Citric acid cycle in Escherichia coli O157 H7 str G5101
Subsystem of AGORA2 Escherichia coli O157 H7 str G5101, a genome-scale metabolic model of Escherichia coli O157 H7 str G5101, version 2.01. It holds 23 reactions and 31 genes.

1. aconitase (half-reaction A, Citrate hydro-lyase), EC 4.2.1.3
   Citrate <-> cis-Aconitate + Water  (cytosol)
   Genes: ECO5101_RS13930 or (ECO5101_RS01570 and ECO5101_RS01570)
   MetaNetX MNXR443

2. aconitase (half-reaction B, Isocitrate hydro-lyase), EC 4.2.1.3
   cis-Aconitate + Water <-> Isocitrate  (cytosol)
   Genes: ECO5101_RS13930 or (ECO5101_RS01570 and ECO5101_RS01570)
   MetaNetX MNXR30609

3. isocitrate dehydrogenase NAD irreversible
   Isocitrate + Nicotinamide adenine dinucleotide -> 2-Oxoglutarate + Carbon dioxide + Nicotinamide adenine dinucleotide - reduced  (cytosol)

4. 2-oxoglutarate dehydrogenase, EC 1.2.4.2
   2-Oxoglutarate + proton + Thiamine diphosphate -> 3-Carboxy-1-hydroxypropyl-ThPP + Carbon dioxide  (cytosol)
   Genes: 926026.3.113_13.peg or 926026.3.3839_11.peg or 926026.3.3840_12.peg
   MetaNetX MNXR70375

5. 3-Carboxy-1-hydroxypropyl-ThPP:lipoamide, EC 1.2.4.2
   3-Carboxy-1-hydroxypropyl-ThPP + lipoamide <-> S-Succinyldihydrolipoamide + Thiamine diphosphate  (cytosol)
   Genes: 926026.3.113_13.peg or 926026.3.3839_11.peg or 926026.3.3840_12.peg
   MetaNetX MNXR79613

6. Isocitrate Dehydrogenase (NADP), EC 1.1.1.42
   Isocitrate + Nicotinamide adenine dinucleotide phosphate -> 2-Oxoglutarate + Carbon dioxide + Nicotinamide adenine dinucleotide phosphate - reduced  (cytosol)
   Genes: 926026.3.4338_7.peg

7. Isocitrate lyase, EC 4.1.3.1
   Isocitrate -> glyoxylate + Succinate  (cytosol)
   Genes: 926026.3.2855_41.peg
   MetaNetX MNXR31733

8. succinate dehydrogenase
   Flavin adenine dinucleotide oxidized + Succinate -> Flavin adenine dinucleotide reduced + Fumarate  (cytosol)

9. fumarate reductase, EC 1.3.99.1
   Fumarate + Menaquinol 8 -> Menaquinone 8 + Succinate  (cytosol)
   Genes: 926026.3.3016_26.peg or 926026.3.3017_24.peg
   MetaNetX MNXR26704

10. succinate dehydrogenase (irreversible) (menaquinone8)
   Menaquinone 8 + Succinate -> Fumarate + Menaquinol 8  (cytosol)
   Genes: 926026.3.3834_29.peg or 926026.3.3835_33.peg

11. fumarate reductase, EC 1.3.99.1
   2-Demethylmenaquinol 8 + Fumarate -> 2-Demethylmenaquinone 8 + Succinate  (cytosol)
   Genes: 926026.3.3016_26.peg or 926026.3.3017_24.peg
   MetaNetX MNXR69006

12. succinate dehydrogenase (irreversible), EC 1.3.5.2
   Ubiquinone-8 + Succinate -> Fumarate + Ubiquinol-8  (cytosol)
   Genes: 926026.3.3834_29.peg or 926026.3.3835_33.peg
   MetaNetX MNXR69008

13. fumarate reductase, EC 1.3.99.1
   Fumarate + Ubiquinol-8 -> Ubiquinone-8 + Succinate  (cytosol)

14. succinyl-CoA synthetase (ADP-forming), EC 6.2.1.5
   ATP + Coenzyme A + Succinate <-> ADP + hydrogenphosphate + Succinyl-CoA  (cytosol)
   Genes: 926026.3.3841_21.peg or 926026.3.3842_20.peg
   MetaNetX MNXR4958

15. succinyl-CoA:enzyme N6-(dihydrolipoyl)lysine S-succinyltransferase, irreversible
   dihydrolipoamide + Succinyl-CoA -> S-Succinyldihydrolipoamide + Coenzyme A  (cytosol)
   Genes: 926026.3.113_13.peg or 926026.3.3839_11.peg or 926026.3.3840_12.peg

16. Fumarase, EC 4.2.1.2
   Fumarate + Water <-> L-malate  (cytosol)
   Genes: 926026.3.155_36.peg or 926026.3.156_34.peg or 926026.3.2983_35.peg or 926026.3.3001_36.peg or 926026.3.3846_37.peg
   Rhea 12463; KEGG R01082; MetaNetX MNXR99705

17. (S)-Malate:FAD oxidoreductase, irreversible
   Flavin adenine dinucleotide oxidized + L-malate -> Flavin adenine dinucleotide reduced + Oxaloacetate  (cytosol)
   Genes: ECO5101_RS19230

18. Malate Dehydrogenase, EC 1.1.1.299, 1.1.1.37
   L-malate + Nicotinamide adenine dinucleotide <-> proton + Nicotinamide adenine dinucleotide - reduced + Oxaloacetate  (cytosol)
   Genes: 926026.3.1917_38.peg
   Rhea 21435; KEGG R00342; MetaNetX MNXR101439

19. Oxaloacetate synthase, reversible, EC 2.3.3.1, 2.3.3.3, 4.1.3.7
   Citrate + Coenzyme A + proton <-> Acetyl-CoA + Water + Oxaloacetate  (cytosol)
   Genes: 926026.3.3833.peg
   MetaNetX MNXR1298

20. phosphoenolpyruvate carboxykinase, EC 4.1.1.49
   ATP + Oxaloacetate -> ADP + Carbon dioxide + Phosphoenolpyruvate  (cytosol)

21. malic enzyme (NAD), EC 1.1.1.38
   L-malate + Nicotinamide adenine dinucleotide -> Carbon dioxide + Nicotinamide adenine dinucleotide - reduced + Pyruvate  (cytosol)
   Genes: ECO5101_RS00545
   MetaNetX MNXR3470

22. Citrate Lyase, EC 4.1.3.6
   Citrate -> Acetate + Oxaloacetate  (cytosol)
   Genes: ECO5101_RS05360 or ECO5101_RS05365 or ECO5101_RS05355
   Rhea 10763; KEGG R00362; MetaNetX MNXR96731

23. succinate dehyrdogenase, EC 1.3.99.1
   Flavin adenine dinucleotide reduced + Ubiquinone-8 <-> Flavin adenine dinucleotide oxidized + Ubiquinol-8  (cytosol)
   Genes: ((ECO5101_RS08775 or ECO5101_RS04895) and (ECO5101_RS08780 or ECO5101_RS04890)) or ECO5101_RS04905 or ECO5101_RS04900
   MetaNetX MNXR84240

Genes: 926026.3.113_13.peg, 926026.3.3839_11.peg, 926026.3.3840_12.peg, ECO5101_RS13930, ECO5101_RS01570, ECO5101_RS05360, ECO5101_RS05365, ECO5101_RS05355, 926026.3.3016_26.peg, 926026.3.3017_24.peg, 926026.3.155_36.peg, 926026.3.156_34.peg, 926026.3.2983_35.peg, 926026.3.3001_36.peg, 926026.3.3846_37.peg, 926026.3.4338_7.peg, 926026.3.2855_41.peg, ECO5101_RS19230, 926026.3.1917_38.peg, ECO5101_RS00545, 926026.3.3833.peg, ECO5101_RS08775, ECO5101_RS04895, ECO5101_RS08780, ECO5101_RS04890, ECO5101_RS04905, ECO5101_RS04900, 926026.3.3834_29.peg, 926026.3.3835_33.peg, 926026.3.3841_21.peg, 926026.3.3842_20.peg